Generated from BioCyc Pathway/Genome Database (SystemsBioinformatics/pub-data): genome-scale metabolic model of Pseudomonas putida KT2440
File PT2.mat in the GitHub repository SystemsBioinformatics/pub-data.

The model has 2795 reactions, 2645 metabolites and 1088 genes. Metabolites by compartment: CCO-CYTOSOL 2337, CCO-IN 155, CCO-OUT 147, CCO-PM-BAC-NEG 2, T 2, CCO-OUT-CCO-IN 2.

Subsystems (reactions, genes):
- Reactions with no subsystem: 1447, 557
- fatty acid beta-oxidation I: 32, 30
- tRNA charging: 20, 20
- fatty acid elongation -- saturated: 15, 9
- aromatic biogenic amine degradation (bacteria): 14, 3
- oleate biosynthesis IV (anaerobic): 14, 10
- cob(II)yrinate a,c-diamide biosynthesis I (early cobalt insertion): 14, 2
- androstenedione degradation: 14, 6
- nicotinate degradation I: 13, 3
- glucose and glucose-1-phosphate degradation: 12, 2
- PWY-7199, PWY-7200: 12, 0
- NONOXIPENT-PWY, PENTOSE-P-PWY: 11, 5
- L-histidine biosynthesis: 11, 10
- PWY-6519, BIOTIN-BIOSYNTHESIS-PWY: 11, 13
- cob(II)yrinate a,c-diamide biosynthesis II (late cobalt incorporation): 11, 10
- guadinomine B biosynthesis: 11, 0
- peptidoglycan maturation (meso-diaminopimelate containing): 11, 3
- LIPA-CORESYN-PWY, LPSSYN-PWY: 10, 4
- 4-oxopentanoate degradation: 10, 7
- ethylene biosynthesis III (microbes): 9, 1
- PWY-5137, FAO-PWY: 9, 1
- 2,2'-dihydroxybiphenyl degradation: 8, 0
- GLUCONEO-PWY, GLYCOLYSIS, GLYCOLYSIS-E-D: 8, 12
- PWY-6387, PEPTIDOGLYCANSYN-PWY: 8, 10
- palmitoleate biosynthesis I (from (5Z)-dodec-5-enoate): 8, 10
- syringate degradation: 8, 4
- PWY-6708, UBISYN-PWY: 8, 6
- tunicamycin biosynthesis: 8, 2
- flavin biosynthesis I (bacteria and plants): 8, 9
- chitin degradation II (Vibrio): 7, 1
- L-valine degradation I: 7, 12
- L-isoleucine degradation I: 7, 11
- molybdopterin biosynthesis: 7, 5
- tRNA-uridine 2-thiolation and selenation (bacteria): 7, 1
- L-lysine degradation V: 7, 4
- GLYCOGENSYNTH-PWY, PWY-7343, PWY-5941, GLUCOSE1PMETAB-PWY, PWY-6317, PWY-7900: 7, 2
- phenylacetate degradation II (anaerobic): 7, 0
- L-leucine degradation I: 7, 10
- phenylacetate degradation I (aerobic): 7, 12
- stearate biosynthesis II (bacteria and plants): 6, 18
- NAGLIPASYN-PWY, LPSSYN-PWY, KDO-NAGLIPASYN-PWY: 6, 6
- L-tryptophan biosynthesis: 6, 6
- (5Z)-dodecenoate biosynthesis I: 6, 10
- UDPNAGSYN-PWY, OANTIGEN-PWY: 6, 3
- inosine-5'-phosphate biosynthesis I: 6, 5
- glycogen biosynthesis III (from alpha-maltose 1-phosphate): 6, 1
- UTP and CTP dephosphorylation I: 6, 5
- nicotine degradation II (pyrrolidine pathway): 6, 0
- fatty acid salvage: 6, 19
- 5-oxo-L-proline metabolism: 6, 3
- pyrroloquinoline quinone biosynthesis: 6, 1
- acyl-CoA hydrolysis: 6, 9
- PWY0-1221, ARGDEG-PWY, ORNDEG-PWY: 5, 4
- PYRIDOXSYN-PWY, PWY0-845: 5, 5
- PWY-5686, PWY0-162, PWY-7211: 5, 6
- alginate biosynthesis II (bacterial): 5, 2
- PWY-5097, DAPLYSINESYN-PWY: 5, 8
- LEUSYN-PWY, BRANCHED-CHAIN-AA-SYN-PWY: 5, 4
- PWY-1269, LPSSYN-PWY, KDO-NAGLIPASYN-PWY: 5, 6
- pyruvate decarboxylation to acetyl CoA: 5, 6
- ppGpp biosynthesis: 5, 2
- PWY-6163, ARO-PWY: 5, 5
- 4-sulfocatechol degradation: 5, 2
- adenosylcobinamide-GDP biosynthesis from cobyrinate a,c-diamide: 5, 5
- adenosylcobalamin salvage from cobalamin: 5, 2
- L-histidine degradation II: 5, 5
- protein S-nitrosylation and denitrosylation: 5, 1
- PWY0-1507, BIOTIN-BIOSYNTHESIS-PWY: 5, 3
- NAD salvage pathway I (PNC VI cycle): 5, 1
- selenate reduction: 5, 2
- GDP-L-colitose biosynthesis: 5, 0
- PWY-5188, PWY-5918: 5, 6
- phenylethanol biosynthesis: 5, 2
- taurine biosynthesis I: 5, 1
- glutaryl-CoA degradation: 5, 9
- L-arginine degradation II (AST pathway): 5, 6
- L-arabinose degradation III: 5, 0
- quinate degradation I: 5, 1
- shikimate degradation I: 5, 1
- queuosine biosynthesis: 4, 4
- myo-inositol biosynthesis: 4, 1
- 8-oxo-(d)GTP detoxification I: 4, 1
- 5-aminoimidazole ribonucleotide biosynthesis I: 4, 4
- heme a biosynthesis: 4, 1
- purine deoxyribonucleosides salvage: 4, 2
- gondoate biosynthesis (anaerobic): 4, 10
- PWY-5667, PWY4FS-8: 4, 4
- PLPSAL-PWY, PWY0-845: 4, 2
- GLYCOLYSIS-E-D, OXIDATIVEPENT-PWY, PENTOSE-P-PWY: 4, 4
- L-leucine degradation IV (Stickland reaction): 4, 1
- DTDPRHAMSYN-PWY, OANTIGEN-PWY: 4, 5
- GLUTORN-PWY, ARGSYN-PWY, ARGSYNBSUB-PWY: 4, 7
- GDP-mannose biosynthesis: 4, 3
- coenzyme A biosynthesis I (prokaryotic): 4, 3
- L-arginine degradation IX (arginine:pyruvate transaminase pathway): 4, 4
- PWY-5913, TCA, TCA-GLYOX-BYPASS, FERMENTATION-PWY: 4, 3
- GLYCOLYSIS, GLYCOLYSIS-E-D: 4, 0
- PWY-7971, COBALSYN-PWY: 4, 3
- PROSYN-PWY, PWY-3341: 4, 4
- formaldehyde oxidation II (glutathione-dependent): 4, 2
- DHGLUCONATE-PYR-CAT-PWY, GLUCOSE1PMETAB-PWY: 4, 2
- phosphopantothenate biosynthesis I: 4, 6
- PWY-6147, PWY-6612: 4, 3
- polybrominated dihydroxylated diphenyl ethers biosynthesis: 4, 0
- L-tyrosine degradation I: 4, 4
- proline betaine degradation: 4, 1
- muropeptide degradation: 4, 1
- PRPP biosynthesis: 4, 1
- creatinine degradation I: 4, 6
- PWY-722, PWY-6993: 4, 4
- purine ribonucleosides degradation: 4, 0
- glucose degradation (oxidative): 4, 5
- (aminomethyl)phosphonate degradation: 4, 0
- pyoverdine I biosynthesis: 4, 1
- 2-methylcitrate cycle I: 4, 4
- ribose phosphorylation: 3, 2
- L-phenylalanine degradation I (aerobic): 3, 2
- PWY-7221, PWY-7228: 3, 3
- protocatechuate degradation III (para-cleavage pathway): 3, 0
- orthanilate degradation: 3, 0
- L-cysteine biosynthesis VII (from S-sulfo-L-cysteine): 3, 1
- preQ0 biosynthesis: 3, 2
- trans-4-hydroxy-L-proline degradation II: 3, 3
- arsenic detoxification (yeast): 3, 3
- conversion of succinate to propanoate: 3, 1
- allantoin degradation IV (anaerobic): 3, 0
- PWY-5084, TCA, TCA-GLYOX-BYPASS: 3, 5
- 1CMET2-PWY, PWY-2201, GLYCLEAV-PWY: 3, 8
- PWY-7197, PWY-7200, PWY-7184, PWY-7211: 3, 4
- SERSYN-PWY, SULFATE-CYS-PWY, SER-GLYSYN-PWY: 3, 4
- 1CMET2-PWY, PWY-2201: 3, 3
- gluconeogenesis I: 3, 1
- mixed acid fermentation: 3, 1
- nitrate reduction V (assimilatory): 3, 2
- P141-PWY, PWY-5724: 3, 1
- 2-methyladeninyl adenosylcobamide biosynthesis from adenosylcobinamide-GDP: 3, 3
- 5-methylbenzimidazolyl adenosylcobamide biosynthesis from adenosylcobinamide-GDP: 3, 3
- PWY-5509, COBALSYN-PWY: 3, 3
- 5-methoxybenzimidazolyl adenosylcobamide biosynthesis from adenosylcobinamide-GDP: 3, 3
- adeninyl adenosylcobamide biosynthesis from adenosylcobinamide-GDP: 3, 3
- 5-methoxy-6-methylbenzimidazolyl adenosylcobamide biosynthesis from adenosylcobinamide-GDP: 3, 3
- benzimidazolyl adenosylcobamide biosynthesis from adenosylcobinamide-GDP: 3, 3
- 5-hydroxybenzimidazolyl adenosylcobamide biosynthesis from adenosylcobinamide-GDP: 3, 3
- ILEUSYN-PWY, PWY-3001, BRANCHED-CHAIN-AA-SYN-PWY: 3, 7
- VALSYN-PWY, BRANCHED-CHAIN-AA-SYN-PWY: 3, 7
- D-galactose degradation I (Leloir pathway): 3, 0
- D-galacturonate degradation II: 3, 1
- D-glucuronate degradation II: 3, 1
- PWY-7574, PWY-3941: 3, 1
- folate transformations I: 3, 0
- L-lysine biosynthesis I: 3, 3
- PWY-7219, PWY-7229: 3, 3
- NAD de novo biosynthesis I (from aspartate): 3, 3
- PROTOCATECHUATE-ORTHO-CLEAVAGE-PWY, PWY-5431: 3, 4
- L-threonine degradation I: 3, 0
- adenosine nucleotides degradation III: 3, 1
- PWY-7693, PWY-4984, ARGSYN-PWY, PWY-5686, PWY0-162, PWY-7211, ARGSYNBSUB-PWY: 3, 2
- MANNCAT-PWY, PWY-5659: 3, 3
- GLUCONEO-PWY, UDPNAGSYN-PWY, OANTIGEN-PWY, GLYCOLYSIS, GLYCOLYSIS-E-D, PWY-5659: 3, 2
- PWY-7184, PWY-7211: 3, 3
- spongiadioxin C biosynthesis: 3, 0
- PWY-7935, PWY-7934: 3, 1
- tetrahydromonapterin biosynthesis: 3, 1
- long-chain fatty acid activation: 3, 8
- oleate beta-oxidation: 3, 10
- L-selenocysteine biosynthesis I (bacteria): 3, 3
- ethylene biosynthesis II (microbes): 3, 0
- PWY-7805, PWY-7807: 3, 2
- urate conversion to allantoin I: 3, 3
- L-carnitine degradation III: 3, 1
- PWY-6891, PWY-6895: 3, 1
- GLYOXYLATE-BYPASS, PWY-5913, TCA, TCA-GLYOX-BYPASS, FERMENTATION-PWY: 3, 4
- TCA, TCA-GLYOX-BYPASS: 3, 7
- biotin-carboxyl carrier protein assembly: 3, 2
- methylglyoxal degradation I: 3, 3
- uracil degradation I (reductive): 3, 5
- thymine degradation: 3, 5
- sulfolactate degradation III: 3, 0
- CATECHOL-ORTHO-CLEAVAGE-PWY, PWY-5431, PWY-5417: 3, 4
- PWY-6892, THISYN-PWY: 3, 3
- ferulate degradation: 3, 2
- glyphosate degradation III: 3, 0
- ectoine degradation: 3, 0
- gallate degradation I: 3, 4
- curcumin degradation: 2, 1
- D-glucosaminate degradation: 2, 0
- 2-aminoethylphosphonate degradation I: 2, 2
- NADPHOS-DEPHOS-PWY-1, NADPHOS-DEPHOS-PWY: 2, 1
- 2ASDEG-PWY, PWY-6336, PWY-7009: 2, 1
- KDO-NAGLIPASYN-PWY, KDO-LIPASYN-PWY, LPSSYN-PWY: 2, 2
- SO4ASSIM-PWY, SULFATE-CYS-PWY, PWY-5345: 2, 1
- S-adenosyl-L-methionine salvage I: 2, 0
- L-asparagine biosynthesis III (tRNA-dependent): 2, 3
- PWY-6614, PWY-6612: 2, 2
- HOMOSERSYN-PWY, PWY-3001, THRESYN-PWY, PWY-5345, PWY-5097, DAPLYSINESYN-PWY: 2, 3
- PUTDEG-PWY, ARGDEG-PWY, ORNDEG-PWY: 2, 2
- SALVADEHYPOX-PWY, PWY-6353, PWY0-1296: 2, 1
- PWY-6543, PWY-6612: 2, 4
- glutaminyl-tRNAgln biosynthesis via transamidation: 2, 3
- pyrimidine ribonucleosides salvage II: 2, 1
- PWY-6328, PWY-5280: 2, 1
- HOMOCYSDEGR-PWY, PWY-6292: 2, 1
- fatty acid biosynthesis initiation I: 2, 2
- PWY-5169, PWY-5724: 2, 0
- D-galacturonate degradation I: 2, 1
- PWY0-1319, PWY4FS-7: 2, 4
- UDP-N-acetyl-alpha-D-mannosaminouronate biosynthesis: 2, 1
- CMP phosphorylation: 2, 2
- L-phenylalanine biosynthesis I: 2, 1
- pyrimidine deoxyribonucleotides dephosphorylation: 2, 2
- ALANINE-VALINESYN-PWY, PWY0-1061: 2, 2
- PWY0-1280, GLYCOL-GLYOXDEG-PWY: 2, 2
- FERMENTATION-PWY, PWY0-1477, PWY0-1312, ACETATEUTIL-PWY, PWY-5485: 2, 2
- nitrate reduction X (dissimilatory, periplasmic): 2, 1
- nitrate reduction IX (dissimilatory): 2, 2
- PWY-5437, PWY-701, ILEUSYN-PWY, PWY-3001, BRANCHED-CHAIN-AA-SYN-PWY, HOMOCYSDEGR-PWY, PWY-6292: 2, 0
- PWY-6891, PWY-6895, PWY-6892, THISYN-PWY: 2, 1
- PWY-5344, HSERMETANA-PWY, PWY-5345: 2, 2
- PWY-6164, ARO-PWY: 2, 4
- HEME-BIOSYNTHESIS-II, PWY-5918, HEMESYN2-PWY, PWY0-1415: 2, 2
- BETSYN-PWY, CHOLINE-BETAINE-ANA-PWY, P542-PWY: 2, 3
- SALVADEHYPOX-PWY, PWY-6353: 2, 9
- PWY-6608, PWY-6353: 2, 6
- PWY-7185, PWY-7176, PWY-7211, PWY-7208, PWY0-162: 2, 1
- menaquinol-7 biosynthesis: 2, 1
- PWY-5517, PWY-7516: 2, 2
- L-isoleucine biosynthesis V: 2, 2
- glutathione biosynthesis: 2, 2
- PWY-5667, PWY4FS-8, PWY0-1319, PWY4FS-7: 2, 2
- PWY-5785, POLYISOPRENSYN-PWY: 2, 2
- PWY-7176, PWY-7211, PWY-7208, PWY0-162: 2, 3
- alginate degradation: 2, 0
- KDOSYN-PWY, LPSSYN-PWY, KDO-NAGLIPASYN-PWY: 2, 1
- HOMOSER-THRESYN-PWY, THRESYN-PWY, PWY-3001: 2, 3
- HOMOSERSYN-PWY, PWY-3001, THRESYN-PWY, PWY-5345: 2, 2
- phosphatidylethanolamine biosynthesis I: 2, 3
- PYRIDNUCSYN-PWY, PWY-5653, PYRIDNUCSAL-PWY, PWY-7761: 2, 2
- GDP-mycosamine biosynthesis: 2, 0
- acrylonitrile degradation I: 2, 1
- peptidoglycan biosynthesis I (meso-diaminopimelate containing): 2, 2
- lipoate biosynthesis and incorporation III (Bacillus): 2, 1
- thiamine salvage II: 2, 2
- PWY-5340, SO4ASSIM-PWY, SULFATE-CYS-PWY, PWY-5345: 2, 2
- L-phenylalanine degradation II (anaerobic): 2, 4
- pectin degradation II: 2, 0
- parathion degradation: 2, 1
- PWY-4984, ARGSYN-PWY, ARGSYNBSUB-PWY: 2, 2
- PWY-6638, SERDEG-PWY, LCYSDEG-PWY: 2, 0
- PWY-5123, UBISYN-PWY, POLYISOPRENSYN-PWY: 2, 1
- PWY-5046, VALDEG-PWY: 2, 4
- ARGDEG-III-PWY, PWY-43: 2, 1
- thioredoxin pathway: 2, 1
- GALACTARDEG-PWY, GLUCARDEG-PWY, GLUCARGALACTSUPER-PWY: 2, 1
- GLYCOLATEMET-PWY, GLYCOL-GLYOXDEG-PWY: 2, 2
- HEMESYN2-PWY, PWY0-1415: 2, 1
- adenine salvage: 2, 3
- thiamine triphosphate metabolism: 2, 1
- bis(guanylyl molybdenum cofactor) biosynthesis: 2, 1
- L-lysine degradation IV: 2, 2
- PWY-5698, PWY0-41, PWY-5705: 2, 3
- N-end rule pathway I (prokaryotic): 2, 1
- PWY-5194, PWY-7377, PWY-7376: 2, 2
- two-component alkanesulfonate monooxygenase: 2, 3
- glycolate and glyoxylate degradation III: 2, 0
- L-lysine degradation X: 2, 0
- HEME-BIOSYNTHESIS-II, PWY-5918, PWY0-1415: 2, 2
- N6-L-threonylcarbamoyladenosine37-modified tRNA biosynthesis: 2, 1
- (R)-cysteate degradation: 2, 0
- glutathione-peroxide redox reactions: 2, 1
- lipoprotein posttranslational modification: 2, 1
- GLUT-REDOX-PWY, PWY-7870: 2, 0
- benzoate degradation I (aerobic): 2, 4
- superpathway of (Kdo)2-lipid A biosynthesis: 2, 0
- PWY-5366, PWY-6282: 1, 1
- acyl-[acyl-carrier protein] thioesterase pathway: 1, 1
- PWY-6613, 1CMET2-PWY, PWY-2201, PWY-7909: 1, 2
- 1CMET2-PWY, PWY-2201, PWY-7909: 1, 2
- PWY0-823, ARGDEG-PWY, PWY-40: 1, 2
- NAD phosphorylation and dephosphorylation: 1, 2
- PWY0-1264, PWY-4381: 1, 2
- 5,6-dimethylbenzimidazole biosynthesis I (aerobic): 1, 1
- L-glutamate degradation I: 1, 1
- mannitol degradation I: 1, 1
- METHIONINE-DEG1-PWY, PWY-6292, PWY-5041, PWY-6151: 1, 0
- superpathway of ornithine degradation: 1, 0
- TRNA-CHARGING-PWY, PWY-5188, PWY-5918: 1, 1
- PWY-7197, PWY-7200: 1, 2
- PWY-2201, PWY-7909: 1, 3
- PWY-4081, DETOX1-PWY-1: 1, 0
- palmitoleate biosynthesis II (plants and bacteria): 1, 1
- sulfide oxidation I (to sulfur globules): 1, 1
- urea degradation I: 1, 0
- ALANINE-SYN2-PWY, PWY0-1061: 1, 1
- ATP biosynthesis: 1, 0
- PWY-7248, GALACTUROCAT-PWY: 1, 0
- PWY-5046, LEU-DEG2-PWY, VALDEG-PWY, ILEUDEG-PWY: 1, 6
- GLUTDEG-PWY, ASPASN-PWY: 1, 1
- PWY-5755, UBISYN-PWY, PWY-7935, PWY-7934: 1, 1
- PWY-5740, PWY-7573: 1, 1
- PWY-7185, PWY-7184, PWY-7211: 1, 0
- xanthine and xanthosine salvage: 1, 1
- ASPARAGINESYN-PWY, ASPASN-PWY, ASPARAGINE-BIOSYNTHESIS, PWY0-1325: 1, 1
- ASPARAGINE-BIOSYNTHESIS, PWY0-1325: 1, 1
- cyanophycin metabolism: 1, 1
- PWY-5485, FERMENTATION-PWY: 1, 0
- PHOSPHONOTASE-PWY, FERMENTATION-PWY, PWY0-1477: 1, 0
- GLUTORN-PWY, ARGSYN-PWY: 1, 2
- PWY-5437, ILEUSYN-PWY, PWY-3001, BRANCHED-CHAIN-AA-SYN-PWY: 1, 8
- Exchange and demand reactions: 1, 0
- PWY-7199, PWY-7200, 1CMET2-PWY, PWY-7184, PWY-7211: 1, 1
- glycogen biosynthesis I (from ADP-D-Glucose): 1, 0
- PWY-7962, PWY-7971, COBALSYN-PWY: 1, 1
- PWY-7184, PWY-7211, PWY-7206: 1, 3
- GLUTAMINDEG-PWY, HISTSYN-PWY, PWY-7185, PWY-7176, PWY-7208, ASPARAGINE-BIOSYNTHESIS, PWY0-1325, PWY-7221, PWY-7228, ARGSYN-PWY, PWY-5686, PWY0-162, PWY-7211, ARGSYNBSUB-PWY, GLUTSYN-PWY, AMMASSIM-PWY, GLUTAMINEFUM-PWY: 1, 11
- GLUTSYNIII-PWY, PWY-5675, PWY-5913, GLUTSYN-PWY, AMMASSIM-PWY, GLUTAMINEFUM-PWY: 1, 3
- GLUTSYN-PWY, AMMASSIM-PWY, GLUTAMINEFUM-PWY: 1, 2
- PWY-6613, PWY-6121: 1, 1
- GLNSYN-PWY, AMMASSIM-PWY, PWY-5675: 1, 4
- NAD salvage pathway II (PNC IV cycle): 1, 1
- PWY-5695, PWY-6353: 1, 5
- PWY-7821, PWY-7185: 1, 5
- menaquinol-9 biosynthesis: 1, 1
- menaquinol-8 biosynthesis: 1, 1
- PWY-2161, PWY-2201: 1, 0
- menaquinol-6 biosynthesis: 1, 1
- L-lyxonate degradation: 1, 0
- PWY-7183, PWY-7208, PWY-7194: 1, 2
- METHIONINE-DEG1-PWY, PWY-6292, PWY-5041: 1, 1
- METHIONINE-DEG1-PWY, PWY-6292, PWY-5041, SAM-PWY, PWY-6151: 1, 1
- L-proline degradation I: 1, 1
- proline to cytochrome bo oxidase electron transfer: 1, 1
- PWY-6853, PROUT-PWY, ARGASEDEG-PWY: 1, 1
- PWY-6853, PROUT-PWY, PROSYN-PWY, PWY-3341: 1, 0
- PWY-5913, FERMENTATION-PWY: 1, 1
- PWY-6890, PWY-6895, THISYN-PWY: 1, 1
- thiosulfate disproportionation IV (rhodanese): 1, 2
- CATECHOL-ORTHO-CLEAVAGE-PWY, PWY-5417, PROTOCATECHUATE-ORTHO-CLEAVAGE-PWY, PWY-5431: 1, 1
- L-arginine biosynthesis II (acetyl cycle): 1, 1
- indole-3-acetate biosynthesis III (bacteria): 1, 0
- lipoate biosynthesis and incorporation I: 1, 1
- PWY-6987, PWY0-501: 1, 1
- PWY-6893, PWY-6895: 1, 2
- PWY-6894, THISYN-PWY: 1, 2
- L-methionine degradation II: 1, 1
- PWY-6499, GLUCARDEG-PWY, GLUCARGALACTSUPER-PWY: 1, 1
- PWY-4984, ARGSYN-PWY, PWY-5686, PWY0-162, PWY-7211, ARGSYNBSUB-PWY: 1, 2
- ARGSYN-PWY, PWY-5686, PWY0-162, PWY-7211, ARGSYNBSUB-PWY: 1, 2
- PWY0-1313, ACETATEUTIL-PWY, PWY66-21: 1, 2
- pectin degradation I: 1, 0
- ARGASEDEG-PWY, PWY-4984: 1, 0
- PWY-7227, PWY-7229: 1, 2
- O-antigen building blocks biosynthesis (E. coli): 1, 0
- PWY-7226, PWY-7228: 1, 2
- PLPSAL-PWY, PYRIDOXSYN-PWY, PWY0-845: 1, 1
- CYSTSYN-PWY, SULFATE-CYS-PWY, PWY-7870: 1, 4
- CITRULLINE-DEG-PWY, ARGDEGRAD-PWY, PWY-4984, ARGSYN-PWY, ARGSYNBSUB-PWY: 1, 2
- PWY-4261, PWY0-381: 1, 1
- PWY-5695, PWY-6353, PWY-7221, PWY-7228: 1, 1
- GALACTUROCAT-PWY, PWY-7310, ENTNER-DOUDOROFF-PWY, GLYCOLYSIS-E-D: 1, 1
- ENTNER-DOUDOROFF-PWY, GLYCOLYSIS-E-D: 1, 1
- L-arginine degradation V (arginine deiminase pathway): 1, 1
- PWY-5169, PWY-5724, PWY-5703: 1, 1
- CITRULLINE-DEG-PWY, ARGDEGRAD-PWY, PWY0-41: 1, 1
- propanoyl-CoA degradation II: 1, 0
- L-cysteine degradation II: 1, 1
- CYSTSYN-PWY, SULFATE-CYS-PWY: 1, 2
- DETOX1-PWY, DETOX1-PWY-1, PWY-6854: 1, 2
- ORNDEG-PWY, PWY-46: 1, 1
- PPGPPMET-PWY, PWY-7221, PWY-7228: 1, 1
- PWY-7227, PWY-7229, PWY-7224: 1, 1
- PWY-7226, PWY-7228, PWY-7224: 1, 1
- L-lysine biosynthesis VI: 1, 1
- PWY0-1544, PWY0-1561, PWY0-1329: 1, 4
- L-ornithine degradation I (L-proline biosynthesis): 1, 3
- PWY-6537, 4AMINOBUTMETAB-PWY, ARGDEG-PWY, PWY-6993: 1, 2
- fructose degradation: 1, 1
- PYRIDNUCSYN-PWY, PWY-5653: 1, 1
- partial TCA cycle (obligate autotrophs): 1, 0
- GLYCOLYSIS, GLYCOLYSIS-E-D, FERMENTATION-PWY: 1, 2
- PWY-5694, PWY-5705: 1, 1
- PWY-5697, PWY-5694, PWY-5698, PWY0-41, PWY-5705: 1, 1
- phosphatidylcholine biosynthesis VI: 1, 1
- PWY-6608, PWY-5695, SALVADEHYPOX-PWY, PWY-6353: 1, 4
- PWY-5783, UBISYN-PWY, POLYISOPRENSYN-PWY: 1, 1
- PWY-6605, P121-PWY, PWY-6610, PWY-7805, PWY-7807: 1, 1
- GLYSYN-PWY, SER-GLYSYN-PWY, 1CMET2-PWY, PWY-2161, PWY-2201: 1, 2
- GLUCONEO-PWY, GLYOXYLATE-BYPASS, PWY-5913, TCA, TCA-GLYOX-BYPASS, FERMENTATION-PWY: 1, 1
- PWY-6409, PWY-7855: 1, 2
- glyphosate degradation II: 1, 1
- PWY0-1329, PWY0-1353: 1, 3
- PWY-5523, RIBOSYN2-PWY: 1, 1
- PWY-3941, PWY-1781: 1, 1
- hydrogen sulfide biosynthesis I: 1, 0
- PWY0-823, ARGDEG-PWY, PWY0-1299, PWY-40, ARGDEG-III-PWY, PWY-43: 1, 1
- PWY-5913, TCA, TCA-GLYOX-BYPASS: 1, 2
- PWY-5951, PWY3O-246: 1, 1
- ethanolamine utilization: 1, 2
- PWY-5122, PWY-5123, UBISYN-PWY, POLYISOPRENSYN-PWY: 1, 1
- PWY-6891, PWY-6895, PWY-6892, THISYN-PWY, PYRIDOXSYN-PWY, PWY0-845: 1, 1
- PWY-6893, PWY-6895, PWY-6894, THISYN-PWY, PWY-6896, PWY-6897: 1, 1
- formate oxidation to CO2: 1, 3
- PWY0-461, PWY-6328: 1, 1
- GLYOXYLATE-BYPASS, TCA-GLYOX-BYPASS: 1, 1
- PWY4FS-8, PWY4FS-7: 1, 1
- PWY-2622, PWY-7900: 1, 2
- trehalose biosynthesis V: 1, 1
- ARGASEDEG-PWY, PWY-3341: 1, 1
- OXIDATIVEPENT-PWY, PENTOSE-P-PWY: 1, 1
- GLYOXDEG-PWY, GLYCOL-GLYOXDEG-PWY, GLYOXYLATE-BYPASS, TCA-GLYOX-BYPASS: 1, 1
- formaldehyde oxidation IV (thiol-independent): 1, 4
- PYRIDNUCSAL-PWY, PWY-7761: 1, 1
- siroheme biosynthesis: 1, 1
- PWY-5194, PWY-7377: 1, 1
- methanesulfonate degradation: 1, 1
- PWY-5283, PWY-6328, PWY-5280: 1, 0
- PWY-2361, PWY-5431, PWY-5417: 1, 2
- PWY-6535, PWY-6536, PWY-6537, 4AMINOBUTMETAB-PWY, ARGDEG-PWY: 1, 2
- PWY66-21, FERMENTATION-PWY, PWY0-1477: 1, 2
- choline-O-sulfate degradation: 1, 1
- UDP-alpha-D-glucose biosynthesis I: 1, 1
- PWY-6642, PWY-6638: 1, 3
- ASPARTATE-DEG1-PWY, PWY-5913, ASPARTATESYN-PWY, PWY-5345, THRESYN-PWY, PWY-3001, GLUTDEG-PWY, ASPASN-PWY: 1, 3
- formaldehyde oxidation VII (THF pathway): 1, 0
- PWY-6649, GLYCOLATEMET-PWY, GLYOXDEG-PWY, GLYCOL-GLYOXDEG-PWY: 1, 3
- vanillin and vanillate degradation II: 1, 1
- DETOX1-PWY, DETOX1-PWY-1: 1, 3
- PWY-6497, GALACTARDEG-PWY, GLUCARGALACTSUPER-PWY: 1, 2
- PWY-6497, PWY-6499, PWY-6501, PWY-6486: 1, 1
- PWY-5108, ILEUSYN-PWY, PWY-3001, BRANCHED-CHAIN-AA-SYN-PWY, ILEUDEG-PWY: 1, 1
- ALANINE-VALINESYN-PWY, PWY0-1061, VALSYN-PWY, BRANCHED-CHAIN-AA-SYN-PWY, VALDEG-PWY: 1, 1
- PWY-7767, LEUSYN-PWY, BRANCHED-CHAIN-AA-SYN-PWY, LEU-DEG2-PWY: 1, 1
- methylamine degradation I: 1, 3
- PWY-6599, PWY-6620: 1, 2
- guanylyl molybdenum cofactor biosynthesis: 1, 1
- thiamine salvage I: 1, 0
- PWY-6910, PWY-6897: 1, 0
- PWY-6620, PWY-6608, PWY-6353, PWY0-1296: 1, 0
- D-gluconate degradation: 1, 1
- P121-PWY, PWY0-1296: 1, 0
- glutathione-glutaredoxin redox reactions: 1, 2
- PWY-7098, PWY-7097: 1, 1
- PWY0-1433, PWY-6703, PWY-6147, PWY-6612: 1, 3
- PWY-6890, PWY-6895, THISYN-PWY, PWY-6910, PWY-6897: 1, 1
- TYRFUMCAT-PWY, PWY-5886: 1, 2
- ANAPHENOXI-PWY, PHESYN: 1, 2
- PWY-7574, PWY-1781: 1, 2
- DETOX1-PWY-1, PWY-6854: 1, 0
- PWY0-321, PWY-2361, PWY-5431, PWY-5417: 1, 3
- PWY-1341, PWY0-321: 1, 1
- PWY-7194, PWY-7195: 1, 1
- GALACTARDEG-PWY, GLUCARDEG-PWY, GLUCARGALACTSUPER-PWY, GLYCOLATEMET-PWY, GLYCOL-GLYOXDEG-PWY: 1, 1
- paraoxon degradation: 1, 1
- methyl parathion degradation: 1, 1
- PWY-6535, 4AMINOBUTMETAB-PWY, ARGDEG-PWY: 1, 2
- L-serine degradation: 1, 4
- PWY-7344, PWY-6317: 1, 1
- beta-alanine biosynthesis II: 1, 0
- QUINATEDEG-PWY, PWY-6163, ARO-PWY: 1, 3
- PWY-3161, PWY-5025: 1, 1
- vanillin and vanillate degradation I: 1, 2
- UDP-alpha-D-glucuronate biosynthesis (from UDP-glucose): 1, 1
- PWY-6497, PWY-6499, PWY-6501, PWY-6486, PWY-5159: 1, 3
- urea degradation II: 1, 3
- cyclopropane fatty acid (CFA) biosynthesis: 1, 1
- ethanol degradation II: 1, 3
- adenine and adenosine salvage II: 1, 0
- succinate to cytochrome bd oxidase electron transfer: 1, 1
- guanine and guanosine salvage II: 1, 0
- SALVPURINE2-PWY, PWY-5695, PWY-6353, PWY0-1296: 1, 1
- QUINATEDEG-PWY, SHIKIMATEDEG-PWY: 1, 1
- GALLATE-DEGRADATION-II-PWY, PWY-6339: 1, 1
- PWY-5697, PWY-5694: 1, 0
- PWY-6986, GALACTUROCAT-PWY: 1, 0
- pyrimidine ribonucleosides salvage III: 1, 1
- ASPASN-PWY, ASPARAGINE-DEG1-PWY: 1, 2
- PWY0-1021, PWY0-1061, PWY-7892, PWY-6823, PWY-6891, PWY-6895, PWY-6892, THISYN-PWY: 1, 3
- [2Fe-2S] iron-sulfur cluster biosynthesis: 1, 3
- indole-3-acetate biosynthesis IV (bacteria): 1, 0
- PWY0-42, PWY-3941: 1, 1
- PWY-5041, PWY-6151, HSERMETANA-PWY, PWY-5345: 1, 2
- NAD biosynthesis from 2-amino-3-carboxymuconate semialdehyde: 1, 0